One subsystem of AGORA2 Enterococcus faecalis B4018, a genome-scale metabolic model of Enterococcus faecalis B4018, version 2.01: 109 reactions and 6 genes.

reaction | equation | compartment | EC | gene rule | PMID
2-methylpropionyl-ACPmalonyl-[acyl-carrier-protein] C-acyltransferase (decarboxylating) | 2-methylpropionyl-ACP,isobutyryl-ACP + H+ + Malonyl-[acyl-carrier protein] => 4-methyl-3-oxo-pentanoyl-ACP + acyl carrier protein + CO2 | cytosol | 2.3.1.41 | SQ7_RS16505 and (SQ7_RS19150 or SQ7_RS16480) | -
4-methyl-3-oxo-pentanoyl-ACPNADP+ oxidoreductase | 4-methyl-3-oxo-pentanoyl-ACP + H+ + NADPH <=> 4-methyl-3-hydroxy-pentanoyl-ACP + NADP+ | cytosol | 1.1.1.100 | SQ7_RS16485 | -
3-methylbutanoyl-ACPmalonyl-[acyl-carrier-protein] C-acyltransferase (decarboxylating) | 3-methylbutanoyl-ACP,isovaleryl-ACP + H+ + Malonyl-[acyl-carrier protein] => 5-methyl-3-oxo-hexanoyl-ACP + acyl carrier protein + CO2 | cytosol | 2.3.1.41 | (SQ7_RS19150 or SQ7_RS16480) and SQ7_RS16505 | -
5-methyl-3-oxo-hexanoyl-ACPNADP+ oxidoreductase | 5-methyl-3-oxo-hexanoyl-ACP + H+ + NADPH <=> 5-methyl-3-hydroxy-hexanoyl-ACP + NADP+ | cytosol | 1.1.1.100 | SQ7_RS16485 | -
5-methyl-3-hydroxy-hexanoyl-ACP hydro-lyase | 5-methyl-3-hydroxy-hexanoyl-ACP => 5-methyl-trans-hex-2-enoyl-ACP + H2O | cytosol | 4.2.1.59 | - | -
5-methyl-trans-hex-2-enoyl-ACPNAD+ oxidoreductase (A-specific) | 5-methyl-trans-hex-2-enoyl-ACP + H+ + NADH => 5-methyl-hexanoyl-ACP + NAD+ | cytosol | 1.3.1.9 | SQ7_RS19145 | -
5-methyl-hexanoyl-ACPmalonyl-[acyl-carrier-protein] C-acyltransferase (decarboxylating) | 5-methyl-hexanoyl-ACP + H+ + Malonyl-[acyl-carrier protein] => 7-methyl-3-oxo-octanoyl-ACP + acyl carrier protein + CO2 | cytosol | 2.3.1.41 | (SQ7_RS16480 or SQ7_RS19150) and SQ7_RS16505 | -
7-methyl-3-oxo-octanoyl-ACPNADP+ oxidoreductase | 7-methyl-3-oxo-octanoyl-ACP + H+ + NADPH <=> 7-methyl-3-hydroxy-octanoyl-ACP + NADP+ | cytosol | 1.1.1.100 | SQ7_RS16485 | -
7-methyl-3-hydroxy-octanoyl-ACP hydro-lyase | 7-methyl-3-hydroxy-octanoyl-ACP => 7-methyl-trans-oct-2-enoyl-ACP + H2O | cytosol | 4.2.1.59 | - | -
7-methyl-trans-oct-2-enoyl-ACPNAD+ oxidoreductase (A-specific) | 7-methyl-trans-oct-2-enoyl-ACP + H+ + NADH => 7-methyl-octanoyl-ACP + NAD+ | cytosol | 1.3.1.9 | SQ7_RS19145 | -
7-methyl-octanoyl-ACPmalonyl-[acyl-carrier-protein] C-acyltransferase (decarboxylating) | 7-methyl-octanoyl-ACP + H+ + Malonyl-[acyl-carrier protein] => 9-methyl-3-oxo-decanoyl-ACP + acyl carrier protein + CO2 | cytosol | 2.3.1.41 | SQ7_RS16505 and (SQ7_RS19150 or SQ7_RS16480) | -
9-methyl-3-oxo-decanoyl-ACPNADP+ oxidoreductase | 9-methyl-3-oxo-decanoyl-ACP + H+ + NADPH <=> 9-methyl-3-hydroxy-decanoyl-ACP + NADP+ | cytosol | 1.1.1.100 | SQ7_RS16485 | -
9-methyl-3-hydroxy-decanoyl-ACP hydro-lyase | 9-methyl-3-hydroxy-decanoyl-ACP => 9-methyl-trans-dec-2-enoyl-ACP + H2O | cytosol | 4.2.1.59 | - | -
9-methyl-trans-dec-2-enoyl-ACPNAD+ oxidoreductase (A-specific) | 9-methyl-trans-dec-2-enoyl-ACP + H+ + NADH => 9-methyl-decanoyl-ACP + NAD+ | cytosol | 1.3.1.9 | SQ7_RS19145 | -
9-methyl-decanoyl-ACPmalonyl-[acyl-carrier-protein] C-acyltransferase (decarboxylating) | 9-methyl-decanoyl-ACP + H+ + Malonyl-[acyl-carrier protein] => 11-methyl-3-oxo-dodecanoyl-ACP + acyl carrier protein + CO2 | cytosol | 2.3.1.41 | (SQ7_RS19150 or SQ7_RS16480) and SQ7_RS16505 | -
11-methyl-3-oxo-dodecanoyl-ACPNADP+ oxidoreductase | 11-methyl-3-oxo-dodecanoyl-ACP + H+ + NADPH <=> 11-methyl-3-hydroxy-dodecanoyl-ACP + NADP+ | cytosol | 1.1.1.100 | SQ7_RS16485 | -
11-methyl-3-hydroxy-dodecanoyl-ACP hydro-lyase | 11-methyl-3-hydroxy-dodecanoyl-ACP => 11-methyl-trans-dodec-2-enoyl-ACP + H2O | cytosol | 4.2.1.59 | - | -
11-methyl-trans-dodec-2-enoyl-ACPNAD+ oxidoreductase (A-specific) | 11-methyl-trans-dodec-2-enoyl-ACP + H+ + NADH => 11-methyl-dodecanoyl-ACP + NAD+ | cytosol | 1.3.1.9 | SQ7_RS19145 | -
11-methyl-dodecanoyl-ACPmalonyl-[acyl-carrier-protein] C-acyltransferase (decarboxylating) | 11-methyl-dodecanoyl-ACP + H+ + Malonyl-[acyl-carrier protein] => 13-methyl-3-oxo-tetra-decanoyl-ACP + acyl carrier protein + CO2 | cytosol | 2.3.1.41 | (SQ7_RS16480 or SQ7_RS19150) and SQ7_RS16505 | -
13-methyl-3-oxo-tetra-decanoyl-ACPNADP+ oxidoreductase | 13-methyl-3-oxo-tetra-decanoyl-ACP + H+ + NADPH <=> 13-methyl-3-hydroxy-tetra-decanoyl-ACP + NADP+ | cytosol | 1.1.1.100 | SQ7_RS16485 | -
13-methyl-3-hydroxy-tetra-decanoyl-ACP hydro-lyase | 13-methyl-3-hydroxy-tetra-decanoyl-ACP => 13-methyl-trans-tetra-dec-2-enoyl-ACP + H2O | cytosol | 4.2.1.59 | - | -
13-methyl-trans-tetra-dec-2-enoyl-ACPNAD+ oxidoreductase (A-specific) | 13-methyl-trans-tetra-dec-2-enoyl-ACP + H+ + NADH => 13-methyl-tetra-decanoyl-ACP + NAD+ | cytosol | 1.3.1.9 | SQ7_RS19145 | -
13-methyl-tetra-decanoyl-ACPmalonyl-[acyl-carrier-protein] C-acyltransferase (decarboxylating) | 13-methyl-tetra-decanoyl-ACP + H+ + Malonyl-[acyl-carrier protein] => 15-methyl-3-oxo-hexa-decanoyl-ACP + acyl carrier protein + CO2 | cytosol | 2.3.1.41 | SQ7_RS16505 and (SQ7_RS19150 or SQ7_RS16480) | -
15-methyl-3-oxo-hexa-decanoyl-ACPNADP+ oxidoreductase | 15-methyl-3-oxo-hexa-decanoyl-ACP + H+ + NADPH <=> 15-methyl-3-hydroxy-hexa-decanoyl-ACP + NADP+ | cytosol | 1.1.1.100 | SQ7_RS16485 | -
15-methyl-3-hydroxy-hexa-decanoyl-ACP hydro-lyase | 15-methyl-3-hydroxy-hexa-decanoyl-ACP => 15-methyl-trans-hexa-dec-2-enoyl-ACP + H2O | cytosol | 4.2.1.59 | - | -
15-methyl-trans-hexa-dec-2-enoyl-ACPNAD+ oxidoreductase (A-specific) | 15-methyl-trans-hexa-dec-2-enoyl-ACP + H+ + NADH => 15-methyl-hexa-decanoyl-ACP + NAD+ | cytosol | 1.3.1.9 | SQ7_RS19145 | -
4-methyl-3-oxo-hexanoyl-ACPmalonyl-[acyl-carrier-protein] C-acyltransferase (decarboxylating) | 2-methylbutanoyl-ACP,2-methylbutyryl-ACP + H+ + Malonyl-[acyl-carrier protein] => 4-methyl-3-oxo-hexanoyl-ACP + acyl carrier protein + CO2 | cytosol | 2.3.1.41 | (SQ7_RS19150 or SQ7_RS16480) and SQ7_RS16505 | -
4-methyl-3-oxo-hexanoyl-ACPNADP+ oxidoreductase | 4-methyl-3-oxo-hexanoyl-ACP + H+ + NADPH <=> 4-methyl-3-hydroxy-hexanoyl-ACP + NADP+ | cytosol | 1.1.1.100 | SQ7_RS16485 | -
4-methyl-3-hydroxy-hexanoyl-ACP hydro-lyase | 4-methyl-3-hydroxy-hexanoyl-ACP => 4-methyl-trans-hex-2-enoyl-ACP + H2O | cytosol | 4.2.1.59 | - | -
4-methyl-trans-hex-2-enoyl-ACPNAD+ oxidoreductase (A-specific) | 4-methyl-trans-hex-2-enoyl-ACP + H+ + NADH => 4-methyl-hexanoyl-ACP + NAD+ | cytosol | 1.3.1.9 | SQ7_RS19145 | -
4-methyl-hexanoyl-ACPmalonyl-[acyl-carrier-protein] C-acyltransferase (decarboxylating) | 4-methyl-hexanoyl-ACP + H+ + Malonyl-[acyl-carrier protein] => 6-methyl-3-oxo-octanoyl-ACP + acyl carrier protein + CO2 | cytosol | 2.3.1.41 | (SQ7_RS19150 or SQ7_RS16480) and SQ7_RS16505 | -
6-methyl-3-oxo-octanoyl-ACPNADP+ oxidoreductase | 6-methyl-3-oxo-octanoyl-ACP + H+ + NADPH <=> 6-methyl-3-hydroxy-octanoyl-ACP + NADP+ | cytosol | 1.1.1.100 | SQ7_RS16485 | -
6-methyl-3-hydroxy-octanoyl-ACP hydro-lyase | 6-methyl-3-hydroxy-octanoyl-ACP => 6-methyl-trans-oct-2-enoyl-ACP + H2O | cytosol | 4.2.1.59 | - | -
6-methyl-trans-oct-2-enoyl-ACPNAD+ oxidoreductase (A-specific) | 6-methyl-trans-oct-2-enoyl-ACP + H+ + NADH => 6-methyl-octanoyl-ACP + NAD+ | cytosol | 1.3.1.9 | SQ7_RS19145 | -
6-methyl-octanoyl-ACPmalonyl-[acyl-carrier-protein] C-acyltransferase (decarboxylating) | 6-methyl-octanoyl-ACP + H+ + Malonyl-[acyl-carrier protein] => 8-methyl-3-oxo-decanoyl-ACP + acyl carrier protein + CO2 | cytosol | 2.3.1.41 | (SQ7_RS19150 or SQ7_RS16480) and SQ7_RS16505 | -
8-methyl-3-oxo-decanoyl-ACPNADP+ oxidoreductase | 8-methyl-3-oxo-decanoyl-ACP + H+ + NADPH <=> 8-methyl-3-hydroxy-decanoyl-ACP + NADP+ | cytosol | 1.1.1.100 | SQ7_RS16485 | -
8-methyl-3-hydroxy-decanoyl-ACP hydro-lyase | 8-methyl-3-hydroxy-decanoyl-ACP => 8-methyl-trans-dec-2-enoyl-ACP + H2O | cytosol | 4.2.1.59 | - | -
8-methyl-trans-dec-2-enoyl-ACPNAD+ oxidoreductase (A-specific) | 8-methyl-trans-dec-2-enoyl-ACP + H+ + NADH => 8-methyl-decanoyl-ACP + NAD+ | cytosol | 1.3.1.9 | SQ7_RS19145 | -
8-methyl-decanoyl-ACPmalonyl-[acyl-carrier-protein] C-acyltransferase (decarboxylating) | 8-methyl-decanoyl-ACP + H+ + Malonyl-[acyl-carrier protein] => 10-methyl-3-oxo-dodecanoyl-ACP + acyl carrier protein + CO2 | cytosol | 2.3.1.41 | (SQ7_RS16480 or SQ7_RS19150) and SQ7_RS16505 | -
10-methyl-3-oxo-dodecanoyl-ACPNADP+ oxidoreductase | 10-methyl-3-oxo-dodecanoyl-ACP + H+ + NADPH <=> 10-methyl-3-hydroxy-dodecanoyl-ACP + NADP+ | cytosol | 1.1.1.100 | SQ7_RS16485 | -
10-methyl-3-hydroxy-dodecanoyl-ACP hydro-lyase | 10-methyl-3-hydroxy-dodecanoyl-ACP => 10-methyl-trans-dodec-2-enoyl-ACP + H2O | cytosol | 4.2.1.59 | - | -
10-methyl-trans-dodec-2-enoyl-ACPNAD+ oxidoreductase (A-specific) | 10-methyl-trans-dodec-2-enoyl-ACP + H+ + NADH => 10-methyl-dodecanoyl-ACP + NAD+ | cytosol | 1.3.1.9 | SQ7_RS19145 | -
10-methyl-dodecanoyl-ACPmalonyl-[acyl-carrier-protein] C-acyltransferase (decarboxylating) | 10-methyl-dodecanoyl-ACP + H+ + Malonyl-[acyl-carrier protein] => 12-methyl-3-oxo-tetra-decanoyl-ACP + acyl carrier protein + CO2 | cytosol | 2.3.1.41 | SQ7_RS16505 and (SQ7_RS19150 or SQ7_RS16480) | -
12-methyl-3-oxo-tetra-decanoyl-ACPNADP+ oxidoreductase | 12-methyl-3-oxo-tetra-decanoyl-ACP + H+ + NADPH <=> 12-methyl-3-hydroxy-tetra-decanoyl-ACP + NADP+ | cytosol | 1.1.1.100 | SQ7_RS16485 | -
12-methyl-3-hydroxy-tetra-decanoyl-ACP hydro-lyase | 12-methyl-3-hydroxy-tetra-decanoyl-ACP => 12-methyl-trans-tetra-dec-2-enoyl-ACP + H2O | cytosol | 4.2.1.59 | - | -
12-methyl-trans-tetra-dec-2-enoyl-ACPNAD+ oxidoreductase (A-specific) | 12-methyl-trans-tetra-dec-2-enoyl-ACP + H+ + NADH => 12-methyl-tetra-decanoyl-ACP + NAD+ | cytosol | 1.3.1.9 | SQ7_RS19145 | -
12-methyl-tetra-decanoyl-ACPmalonyl-[acyl-carrier-protein] C-acyltransferase (decarboxylating) | 12-methyl-tetra-decanoyl-ACP + H+ + Malonyl-[acyl-carrier protein] => 14-methyl-3-oxo-hexa-decanoyl-ACP + acyl carrier protein + CO2 | cytosol | 2.3.1.41 | (SQ7_RS19150 or SQ7_RS16480) and SQ7_RS16505 | -
14-methyl-3-oxo-hexa-decanoyl-ACPNADP+ oxidoreductase | 14-methyl-3-oxo-hexa-decanoyl-ACP + H+ + NADPH <=> 14-methyl-3-hydroxy-hexa-decanoyl-ACP + NADP+ | cytosol | 1.1.1.100 | SQ7_RS16485 | -
14-methyl-3-hydroxy-hexa-decanoyl-ACP hydro-lyase | 14-methyl-3-hydroxy-hexa-decanoyl-ACP => 14-methyl-trans-hexa-dec-2-enoyl-ACP + H2O | cytosol | 4.2.1.59 | - | -
14-methyl-trans-hexa-dec-2-enoyl-ACPNAD+ oxidoreductase (A-specific) | 14-methyl-trans-hexa-dec-2-enoyl-ACP + H+ + NADH => 14-methyl-hexa-decanoyl-ACP + NAD+ | cytosol | 1.3.1.9 | SQ7_RS19145 | -
10-methyl-trans-undec-2-enoyl-ACPNAD+ oxidoreductase (A-specific) | 10-methyl-trans-undec-2-enoyl-ACP + H+ + NADH => 10-methyl-undecanoyl-ACP + NAD+ | cytosol | 1.3.1.9 | SQ7_RS19145 | -
10-methyl-undecanoyl-ACPmalonyl-[acyl-carrier-protein] C-acyltransferase (decarboxylating) | 10-methyl-undecanoyl-ACP + H+ + Malonyl-[acyl-carrier protein] => 12-methyl-3-oxo-tridecanoyl-ACP + acyl carrier protein + CO2 | cytosol | 2.3.1.41 | SQ7_RS16505 and (SQ7_RS19150 or SQ7_RS16480) | -
12-methyl-3-oxo-tridecanoyl-ACPNADP+ oxidoreductase | 12-methyl-3-oxo-tridecanoyl-ACP + H+ + NADPH <=> 12-methyl-3-hydroxy-tridecanoyl-ACP + NADP+ | cytosol | 1.1.1.100 | SQ7_RS16485 | -
12-methyl-trans-tridec-2-enoyl-ACPNAD+ oxidoreductase (A-specific) | 12-methyl-trans-tridec-2-enoyl-ACP + H+ + NADH => 12-methyl-tridecanoyl-ACP + NAD+ | cytosol | 1.3.1.9 | SQ7_RS19145 | -
12-methyl-tridecanoyl-ACPmalonyl-[acyl-carrier-protein] C-acyltransferase (decarboxylating) | 12-methyl-tridecanoyl-ACP + H+ + Malonyl-[acyl-carrier protein] => 14-methyl-3-oxo-pentadecanoyl-ACP + acyl carrier protein + CO2 | cytosol | 2.3.1.41 | SQ7_RS16505 and (SQ7_RS16480 or SQ7_RS19150) | -
14-methyl-3-oxo-pentadecanoyl-ACPNADP+ oxidoreductase | 14-methyl-3-oxo-pentadecanoyl-ACP + H+ + NADPH <=> 14-methyl-3-hydroxy-pentadecanoyl-ACP + NADP+ | cytosol | 1.1.1.100 | SQ7_RS16485 | -
14-methyl-trans-pentadec-2-enoyl-ACPNAD+ oxidoreductase (A-specific) | 14-methyl-trans-pentadec-2-enoyl-ACP + H+ + NADH => 14-methyl-pentadecanoyl-ACP + NAD+ | cytosol | 1.3.1.9 | SQ7_RS19145 | -
4-methyl-trans-pent-2-enoyl-ACPNAD+ oxidoreductase (A-specific) | 4-methyl-trans-pent-2-enoyl-ACP + H+ + NADH => 4-methyl-pentanoyl-ACP + NAD+ | cytosol | 1.3.1.9 | SQ7_RS19145 | -
4-methyl-pentanoyl-ACPmalonyl-[acyl-carrier-protein] C-acyltransferase (decarboxylating) | 4-methyl-pentanoyl-ACP + H+ + Malonyl-[acyl-carrier protein] => 6-methyl-3-oxo-heptanoyl-ACP + acyl carrier protein + CO2 | cytosol | 2.3.1.41 | (SQ7_RS16480 or SQ7_RS19150) and SQ7_RS16505 | -
6-methyl-3-oxo-heptanoyl-ACPNADP+ oxidoreductase | 6-methyl-3-oxo-heptanoyl-ACP + H+ + NADPH <=> 6-methyl-3-hydroxy-heptanoyl-ACP + NADP+ | cytosol | 1.1.1.100 | SQ7_RS16485 | -
6-methyl-trans-hept-2-enoyl-ACPNAD+ oxidoreductase (A-specific) | 6-methyl-trans-hept-2-enoyl-ACP + H+ + NADH => 6-methyl-heptanoyl-ACP + NAD+ | cytosol | 1.3.1.9 | SQ7_RS19145 | -
6-methyl-heptanoyl-ACPmalonyl-[acyl-carrier-protein] C-acyltransferase (decarboxylating) | 6-methyl-heptanoyl-ACP + H+ + Malonyl-[acyl-carrier protein] => 8-methyl-3-oxo-nonanoyl-ACP + acyl carrier protein + CO2 | cytosol | 2.3.1.41 | SQ7_RS16505 and (SQ7_RS19150 or SQ7_RS16480) | -
8-methyl-3-oxo-nonanoyl-ACPNADP+ oxidoreductase | 8-methyl-3-oxo-nonanoyl-ACP + H+ + NADPH <=> 8-methyl-3-hydroxy-nonanoyl-ACP + NADP+ | cytosol | 1.1.1.100 | SQ7_RS16485 | -
8-methyl-trans-non-2-enoyl-ACPNAD+ oxidoreductase (A-specific) | 8-methyl-trans-non-2-enoyl-ACP + H+ + NADH => 8-methyl-nonanoyl-ACP + NAD+ | cytosol | 1.3.1.9 | SQ7_RS19145 | -
8-methyl-nonanoyl-ACPmalonyl-[acyl-carrier-protein] C-acyltransferase (decarboxylating) | 8-methyl-nonanoyl-ACP + H+ + Malonyl-[acyl-carrier protein] => 10-methyl-3-oxo-undecanoyl-ACP + acyl carrier protein + CO2 | cytosol | 2.3.1.41 | (SQ7_RS16480 or SQ7_RS19150) and SQ7_RS16505 | -
10-methyl-3-oxo-undecanoyl-ACPNADP+ oxidoreductase | 10-methyl-3-oxo-undecanoyl-ACP + H+ + NADPH <=> 10-methyl-3-hydroxy-undecanoyl-ACP + NADP+ | cytosol | 1.1.1.100 | SQ7_RS16485 | -
Fatty-Acid- Coenzyme A Ligase (Tetradecanoate) | ATP + CoA + tetradecanoate (n-C14:0) => AMP + Diphosphate + Tetradecanoyl-CoA (n-C14:0CoA) | cytosol | 6.2.1.3 | SQ7_RS19960 | -
C160 Fatty Acid Activation | ATP + CoA + Hexadecanoate (n-C16:0) => AMP + Palmitoyl-CoA (n-C16:0CoA) + Diphosphate | cytosol | 6.2.1.3 | SQ7_RS19960 | -
Fatty-Acid- Coenzyme A Ligase (Hexadecenoate) | ATP + CoA + Hexadecenoate (n-C16:1) <=> AMP + Hexadecenoyl-CoA (n-C16:1CoA) + Diphosphate | cytosol | - | SQ7_RS19960 | -
C180 Fatty Acid Activation | ATP + CoA + octadecanoate (n-C18:0) => AMP + Diphosphate + Stearoyl-CoA (n-C18:0CoA) | cytosol | 6.2.1.3 | SQ7_RS19960 | -
C181 Fatty Acid Activation | ATP + CoA + octadecenoate (n-C18:1) => AMP + Octadecenoyl-CoA (n-C18:1CoA) + Diphosphate | cytosol | 6.2.1.3 | SQ7_RS19960 | -
fatty-acid--CoA ligase (ANTEISO15) | ATP + CoA + Fatty acid (Anteiso-C15:0) <=> fa4coa,Anteiso-C15:0 CoA Anteisopentadecanoyl-CoA + AMP + Diphosphate | cytosol | 6.2.1.3 | SQ7_RS19960 | -
fatty-acid--CoA ligase (ANTEISO17) | ATP + CoA + Fatty acid (Anteiso-C17:0) <=> fa12coa,Anteiso-C17:0 CoA Anteisoheptadecanoyl-CoA + AMP + Diphosphate | cytosol | 6.2.1.3 | SQ7_RS19960 | -
fatty-acid--CoA ligase (ISO14) | ATP + CoA + Fatty acid (Iso-C14:0) <=> AMP + fa1coa,Iso-C14:0 CoA Isotetradecanoyl-CoA + Diphosphate | cytosol | 6.2.1.3 | SQ7_RS19960 | -
fatty-acid--CoA ligase (ISO15) | ATP + CoA + Fatty acid (Iso-C15:0) <=> AMP + fa3coa,Iso-C15:0 CoA Isopentadecanoyl-CoA + Diphosphate | cytosol | 6.2.1.3 | SQ7_RS19960 | -
fatty-acid--CoA ligase (ISO16) | ATP + CoA + Fatty acid (iso-C16:0) <=> AMP + fa6coa,Iso-C16:0 CoA Isohexadecanoyl-CoA + Diphosphate | cytosol | 6.2.1.3 | SQ7_RS19960 | -
fatty-acid--CoA ligase (ISO17) | ATP + CoA + Fatty acid (Iso-C17:0) <=> AMP + fa11coa, Iso-C17:0 CoA Isoheptadecanoyl-CoA + Diphosphate | cytosol | 6.2.1.3 | SQ7_RS19960 | -
beta-ketoacyl-ACP synthase | Acetyl-ACP + H+ + Malonyl-[acyl-carrier protein] => acyl carrier protein + Acetoacetyl-ACP + CO2 | cytosol | 2.3.1.41 | (SQ7_RS19150 or SQ7_RS16480) and SQ7_RS16505 | -
3-oxoacyl-[acyl-carrier-protein] reductase (n-C4:0) | Acetoacetyl-ACP + H+ + NADPH <=> (3R)-3-Hydroxyacyl-[acyl-carrier protein] + NADP+ | cytosol | 1.1.1.100 | SQ7_RS16485 | -
3-hydroxyacyl-[acyl-carrier-protein] dehydratase (n-C4:0) | (3R)-3-Hydroxyacyl-[acyl-carrier protein] => But-2-enoyl-[acyl-carrier protein] + H2O | cytosol | 4.2.1.59 | - | -
enoyl-[acyl-carrier-protein] reductase (NADH) (n-C4:0) | But-2-enoyl-[acyl-carrier protein] + H+ + NADH => Butyryl-ACP (n-C4:0ACP) + NAD+ | cytosol | 1.3.1.9 | SQ7_RS19145 | -
3-oxoacyl-[acyl-carrier-protein] synthase (n-C6:0) | Butyryl-ACP (n-C4:0ACP) + H+ + Malonyl-[acyl-carrier protein] => 3-Oxohexanoyl-[acyl-carrier protein] + acyl carrier protein + CO2 | cytosol | 2.3.1.41 | (SQ7_RS19150 or SQ7_RS16480) and SQ7_RS16505 | -
3-oxoacyl-[acyl-carrier-protein] reductase (n-C6:0) | 3-Oxohexanoyl-[acyl-carrier protein] + H+ + NADPH <=> (R)-3-Hydroxyhexanoyl-[acyl-carrier protein] + NADP+ | cytosol | 1.1.1.100 | SQ7_RS16485 | -
3-hydroxyacyl-[acyl-carrier-protein] dehydratase (n-C6:0) | (R)-3-Hydroxyhexanoyl-[acyl-carrier protein] => H2O + trans-Hex-2-enoyl-[acyl-carrier protein] | cytosol | 4.2.1.59 | - | -
enoyl-[acyl-carrier-protein] reductase (NADH) (n-C6:0) | H+ + NADH + trans-Hex-2-enoyl-[acyl-carrier protein] => Hexanoyl-ACP (n-C6:0ACP) + NAD+ | cytosol | 1.3.1.9 | SQ7_RS19145 | -
3-oxoacyl-[acyl-carrier-protein] synthase (n-C8:0) | H+ + Hexanoyl-ACP (n-C6:0ACP) + Malonyl-[acyl-carrier protein] => 3-Oxooctanoyl-[acyl-carrier protein] + acyl carrier protein + CO2 | cytosol | 2.3.1.41 | SQ7_RS16505 and (SQ7_RS16480 or SQ7_RS19150) | -
3-oxoacyl-[acyl-carrier-protein] reductase (n-C8:0) | 3-Oxooctanoyl-[acyl-carrier protein] + H+ + NADPH <=> (R)-3-Hydroxyoctanoyl-[acyl-carrier protein] + NADP+ | cytosol | 1.1.1.100 | SQ7_RS16485 | -
3-hydroxyacyl-[acyl-carrier-protein] dehydratase (n-C8:0) | (R)-3-Hydroxyoctanoyl-[acyl-carrier protein] => H2O + trans-Oct-2-enoyl-[acyl-carrier protein] | cytosol | 4.2.1.59 | - | -
enoyl-[acyl-carrier-protein] reductase (NADH) (n-C8:0) | H+ + NADH + trans-Oct-2-enoyl-[acyl-carrier protein] => NAD+ + Octanoyl-ACP (n-C8:0ACP) | cytosol | 1.3.1.9 | SQ7_RS19145 | -
3-oxoacyl-[acyl-carrier-protein] synthase (n-C10:0) | H+ + Malonyl-[acyl-carrier protein] + Octanoyl-ACP (n-C8:0ACP) => 3-Oxodecanoyl-[acyl-carrier protein] + acyl carrier protein + CO2 | cytosol | 2.3.1.41 | SQ7_RS16505 and (SQ7_RS16480 or SQ7_RS19150) | -
3-oxoacyl-[acyl-carrier-protein] reductase (n-C10:0) | 3-Oxodecanoyl-[acyl-carrier protein] + H+ + NADPH <=> (R)-3-Hydroxydecanoyl-[acyl-carrier protein] + NADP+ | cytosol | 1.1.1.100 | SQ7_RS16485 | -
3-hydroxyacyl-[acyl-carrier-protein] dehydratase (n-C10:0) | (R)-3-Hydroxydecanoyl-[acyl-carrier protein] => H2O + trans-Dec-2-enoyl-[acyl-carrier protein] | cytosol | 4.2.1.59 | - | -
enoyl-[acyl-carrier-protein] reductase (NADH) (n-C10:0) | H+ + NADH + trans-Dec-2-enoyl-[acyl-carrier protein] => Decanoyl-ACP (n-C10:0ACP) + NAD+ | cytosol | 1.3.1.9 | SQ7_RS19145 | -
3-oxoacyl-[acyl-carrier-protein] synthase (n-C12:0) | Decanoyl-ACP (n-C10:0ACP) + H+ + Malonyl-[acyl-carrier protein] => 3-Oxododecanoyl-[acyl-carrier protein] + acyl carrier protein + CO2 | cytosol | 2.3.1.41 | SQ7_RS16505 and (SQ7_RS19150 or SQ7_RS16480) | -
3-oxoacyl-[acyl-carrier-protein] reductase (n-C12:0) | 3-Oxododecanoyl-[acyl-carrier protein] + H+ + NADPH <=> (R)-3-Hydroxydodecanoyl-[acyl-carrier protein] + NADP+ | cytosol | 1.1.1.100 | SQ7_RS16485 | -
3-hydroxyacyl-[acyl-carrier-protein] dehydratase (n-C12:0) | (R)-3-Hydroxydodecanoyl-[acyl-carrier protein] => H2O + trans-Dodec-2-enoyl-[acyl-carrier protein] | cytosol | 4.2.1.59 | - | -
enoyl-[acyl-carrier-protein] reductase (NADH) (n-C12:0) | H+ + NADH + trans-Dodec-2-enoyl-[acyl-carrier protein] => Dodecanoyl-ACP (n-C12:0ACP) + NAD+ | cytosol | 1.3.1.9 | SQ7_RS19145 | -
3-oxoacyl-[acyl-carrier-protein] synthase (n-C14:0) | Dodecanoyl-ACP (n-C12:0ACP) + H+ + Malonyl-[acyl-carrier protein] => 3-Oxotetradecanoyl-[acyl-carrier protein] + acyl carrier protein + CO2 | cytosol | 2.3.1.41 | (SQ7_RS19150 or SQ7_RS16480) and SQ7_RS16505 | -
3-oxoacyl-[acyl-carrier-protein] reductase (n-C14:0) | 3-Oxotetradecanoyl-[acyl-carrier protein] + H+ + NADPH <=> (R)-3-Hydroxytetradecanoyl-[acyl-carrier protein] + NADP+ | cytosol | 1.1.1.100 | SQ7_RS16485 | -
3-hydroxyacyl-[acyl-carrier-protein] dehydratase (n-C14:0) | (R)-3-Hydroxytetradecanoyl-[acyl-carrier protein] => H2O + trans-Tetradec-2-enoyl-[acyl-carrier protein] | cytosol | 4.2.1.59 | - | -
enoyl-[acyl-carrier-protein] reductase (NADH) (n-C14:0) | H+ + NADH + trans-Tetradec-2-enoyl-[acyl-carrier protein] => Myristoyl-ACP (n-C14:0ACP) + NAD+ | cytosol | 1.3.1.9 | SQ7_RS19145 | -
3-oxoacyl-[acyl-carrier-protein] synthase (n-C16:0) | H+ + Malonyl-[acyl-carrier protein] + Myristoyl-ACP (n-C14:0ACP) => 3-Oxohexadecanoyl-[acyl-carrier protein] + acyl carrier protein + CO2 | cytosol | 2.3.1.41 | (SQ7_RS16480 or SQ7_RS19150) and SQ7_RS16505 | -
3-oxoacyl-[acyl-carrier-protein] reductase (n-C16:0) | 3-Oxohexadecanoyl-[acyl-carrier protein] + H+ + NADPH <=> R-3-hydroxypalmitoyl-[acyl-carrier protein] + NADP+ | cytosol | 1.1.1.100 | SQ7_RS16485 | -
3-hydroxyacyl-[acyl-carrier-protein] dehydratase (n-C16:0) | R-3-hydroxypalmitoyl-[acyl-carrier protein] => H2O + trans-Hexadec-2-enoyl-[acyl-carrier protein] | cytosol | 4.2.1.59 | - | -
enoyl-[acyl-carrier-protein] reductase (NADH) (n-C16:0) | H+ + NADH + trans-Hexadec-2-enoyl-[acyl-carrier protein] => NAD+ + Palmitoyl-ACP (n-C16:0ACP) | cytosol | 1.3.1.9 | SQ7_RS19145 | -
3-oxoacyl-[acyl-carrier-protein] synthase (n-C18:0) | H+ + Malonyl-[acyl-carrier protein] + Palmitoyl-ACP (n-C16:0ACP) => 3-Oxooctadecanoyl-[acyl-carrier protein] + acyl carrier protein + CO2 | cytosol | 2.3.1.41 | (SQ7_RS16480 or SQ7_RS19150) and SQ7_RS16505 | -
3-oxoacyl-[acyl-carrier-protein] reductase (n-C18:0) | 3-Oxooctadecanoyl-[acyl-carrier protein] + H+ + NADPH <=> (R)-3-Hydroxyoctadecanoyl-[acyl-carrier protein] + NADP+ | cytosol | 1.1.1.100 | SQ7_RS16485 | -
3-hydroxyacyl-[acyl-carrier-protein] dehydratase (n-C18:0) | (R)-3-Hydroxyoctadecanoyl-[acyl-carrier protein] => H2O + trans-octadec-2-enoyl-[acyl-carrier protein] | cytosol | 4.2.1.59 | - | -
enoyl-[acyl-carrier-protein] reductase (NADH) (n-C18:0) | H+ + NADH + trans-octadec-2-enoyl-[acyl-carrier protein] => NAD+ + Octadecanoyl-ACP (n-C18:0ACP) | cytosol | 1.3.1.9 | SQ7_RS19145 | -

Genes: SQ7_RS16485, SQ7_RS16505, SQ7_RS16480, SQ7_RS19150, SQ7_RS19145, SQ7_RS19960

Subsystem: Fatty acid synthesis